A KEGG organism pathway
Organism: Burkholderia cepacia GG4 (Prokaryotes > Bacteria > Betaproteobacteria > Burkholderia)
Derived from the reference map by orthology, which does not show that the pathway is active here.

[Reaction sequence 1]
Step 1: GTP => 2,5-Diamino-6-(5-phospho-D-ribosylamino)pyrimidin-4(3H)-one. GTP + 4 H2O <=> Formate + 2,5-Diamino-6-(5-phospho-D-ribosylamino)pyrimidin-4(3H)-one + 2 Orthophosphate (R00425, EC 3.5.4.25). Catalysed by GTP cyclohydrolase II: GEM_3746; 3,4-dihydroxy 2-butanone 4-phosphate synthase / GTP cyclohydrolase II: GEM_2573, GEM_4232.
Step 2: 2,5-Diamino-6-(5-phospho-D-ribosylamino)pyrimidin-4(3H)-one => 5-Amino-6-(5'-phosphoribosylamino)uracil. 2,5-Diamino-6-(5-phospho-D-ribosylamino)pyrimidin-4(3H)-one + H2O <=> 5-Amino-6-(5'-phosphoribosylamino)uracil + Ammonia (R03459, EC 3.5.4.26). Catalysed by diaminohydroxyphosphoribosylaminopyrimidine deaminase / 5-amino-6-(5-phosphoribosylamino)uracil reductase: GEM_2570.
Step 3: 5-Amino-6-(5'-phosphoribosylamino)uracil => 5-Amino-6-(5'-phospho-D-ribitylamino)uracil. 5-Amino-6-(5'-phospho-D-ribitylamino)uracil + NADP+ <=> 5-Amino-6-(5'-phosphoribosylamino)uracil + NADPH + H+ (R03458, EC 1.1.1.193). Catalysed by diaminohydroxyphosphoribosylaminopyrimidine deaminase / 5-amino-6-(5-phosphoribosylamino)uracil reductase: GEM_2570.
Step 4: 5-Amino-6-(5'-phospho-D-ribitylamino)uracil => 5-Amino-6-(1-D-ribitylamino)uracil. 5-Amino-6-(5'-phospho-D-ribitylamino)uracil + H2O <=> 5-Amino-6-(1-D-ribitylamino)uracil + Orthophosphate (R07280, EC 3.1.3.104). Catalysed by FMN hydrolase / 5-amino-6-(5-phospho-D-ribitylamino)uracil phosphatase: GEM_5167.
Step 5: New starting compound: D-Ribulose 5-phosphate => L-3,4-Dihydroxybutan-2-one 4-phosphate. D-Ribulose 5-phosphate <=> L-3,4-Dihydroxybutan-2-one 4-phosphate + Formate (R07281, EC 4.1.99.12). Catalysed by 3,4-dihydroxy 2-butanone 4-phosphate synthase: GEM_0755; 3,4-dihydroxy 2-butanone 4-phosphate synthase / GTP cyclohydrolase II: GEM_2573, GEM_4232.
Step 6: 5-Amino-6-(1-D-ribitylamino)uracil + L-3,4-Dihydroxybutan-2-one 4-phosphate => 6,7-Dimethyl-8-(D-ribityl)lumazine. 5-Amino-6-(1-D-ribitylamino)uracil + L-3,4-Dihydroxybutan-2-one 4-phosphate <=> 6,7-Dimethyl-8-(D-ribityl)lumazine + 2 H2O + Orthophosphate (R04457, EC 2.5.1.78). Catalysed by 6,7-dimethyl-8-ribityllumazine synthase: GEM_2574.
Step 7: 6,7-Dimethyl-8-(D-ribityl)lumazine => Riboflavin. 2 6,7-Dimethyl-8-(D-ribityl)lumazine <=> Riboflavin + 5-Amino-6-(1-D-ribitylamino)uracil (R00066, EC 2.5.1.9). Catalysed by riboflavin synthase: GEM_2571, GEM_4972.
Step 8: Riboflavin => FMN. ATP + Riboflavin <=> ADP + FMN (R00549, EC 2.7.1.26). Catalysed by riboflavin kinase / FMN adenylyltransferase: GEM_0919.
Step 9: FMN => FAD. ATP + FMN <=> Diphosphate + FAD (R00161, EC 2.7.7.2). Catalysed by riboflavin kinase / FMN adenylyltransferase: GEM_0919.

[Further reactions]
FMN => Riboflavin. FMN + H2O <=> Riboflavin + Orthophosphate (R00548, EC 3.1.3.102). Catalysed by FMN hydrolase / 5-amino-6-(5-phospho-D-ribitylamino)uracil phosphatase: GEM_5167.
Reduced FMN => Dimethylbenzimidazole. Reduced FMN + Oxygen <=> Dimethylbenzimidazole + D-Erythrose 4-phosphate + H2O (R09083, EC 1.13.11.79). Catalysed by 5,6-dimethylbenzimidazole synthase: GEM_2704.
Dimethylallyl phosphate + Reduced FMN => Prenylated FMNH2. Dimethylallyl phosphate + Reduced FMN <=> Prenylated FMNH2 + Orthophosphate (R11225, EC 2.5.1.129). Catalysed by flavin prenyltransferase: GEM_3018.
FMN => Reduced FMN. Reduced FMN + NADP+ <=> FMN + NADPH + H+ (R05706, EC 1.5.1.38). Catalysed by FMN reductase: GEM_3274.
Dimethylallyl diphosphate => Dimethylallyl phosphate. Dimethylallyl diphosphate + H2O <=> Dimethylallyl phosphate + Orthophosphate (R12896, EC 3.6.1.-). Catalysed by ADP-ribose diphosphatase: GEM_1177.

This pathway is Riboflavin metabolism - Burkholderia cepacia GG4.
KEGG pathway bct00740
Class: Metabolism > Metabolism of cofactors and vitamins

[Modules complete in this genome]
Riboflavin biosynthesis, plants and bacteria, GTP => riboflavin/FMN/FAD (M00125)
